Bacillus_sp._bc15_proteins_newids (pranjan77/syncom_tests), a genome-scale metabolic model of Bacillus sp. bc15: subsystems with one or two reactions
The model file names no subsystems; reactions are grouped by the subsystem or pathway that their identifiers have in BiGG, VMH, KEGG or MetaCyc, so a group may be only a fragment of its pathway.

1. 1,3-propanediol dehydrogenase
   H+ + L-Lactaldehyde + NADPH ⇌ 1,3-Propanediol + NADP+  (cytosol)
   Genes: Bacillus_sp__bc15_BUA87_RS19205
2. Manose epimerase
   D-Mannose ⇌ D-Glucose  (cytosol)
Subsystem: Alternate Carbon

1. 3-Aminopropanoate 2-oxoglutarate aminotransferase
   2-Oxoglutarate + Beta-Alanine ⇌ L-Glutamate + Malonate semialdehyde  (cytosol)
   Genes: Bacillus_sp__bc15_BUA87_RS02570
2. A4GA
   4-Aminobutanoate + Glyoxylate → Glycine + Succinic semialdehyde  (cytosol)
Subsystem: Alanine, aspartate and glutamate metabolism

1. 3  nucleotidase  guanosine 3  phosphate, EC 3.1.3.6
   Guanosine 3 phosphate + H2O ⇌ Guanosine + Phosphate  (cytosol)
   Genes: Bacillus_sp__bc15_BUA87_RS16840 or Bacillus_sp__bc15_BUA87_RS27340
2. NAD kinase  dTTP, EC 2.7.1.23
   DTTP + NAD+ → DTDP + H+ + NADP+  (cytosol)
   Genes: Bacillus_sp__bc15_BUA87_RS11475
Subsystem: Nucleotides and nucleic acids

1. Tripeptide (LalaDgluMdap) transport via ABC system (periplasm)
   L-alanine-D-glutamate-meso-2,6-diaminoheptanedioate [periplasm] + ATP [cytosol] + H2O [cytosol] → L-alanine-D-glutamate-meso-2,6-diaminoheptanedioate [cytosol] + ADP [cytosol] + H+ [cytosol] + Phosphate [cytosol]
   Genes: Bacillus_sp__bc15_BUA87_RS23485 or (Bacillus_sp__bc15_BUA87_RS23485 and Bacillus_sp__bc15_BUA87_RS26875)
2. UDP-N-acetylmuramate:L-alanyl-gamma-D-glutamyl-meso-diaminopimelate ligase
   L-alanine-D-glutamate-meso-2,6-diaminoheptanedioate + ATP + UDP-N-acetylmuramate → ADP + H+ + Phosphate + UDP-N-acetylmuramoyl-L-alanyl-D-gamma-glutamyl-meso-2,6-diaminopimelate  (cytosol)
Subsystem: Murein Recycling

1. 4-Aminobutyraldehyde:NAD+ oxidoreductase, EC 1.2.1.3
   4-Aminobutanal + H2O + NADP+ ⇌ 4-Aminobutanoate + 2 H+ + NADPH  (cytosol)
Subsystem: Urea cycle and metabolism of amino groups

1. Aldehyde dehydrogenase  4 hydroxyphenylacetaldehyde  NAD, EC 1.2.1.53
   4-Hydroxyphenylacetaldehyde + H2O + NAD+ ⇌ 4-Hydroxyphenylacetate + 2 H+ + NADH  (cytosol)
   Genes: Bacillus_sp__bc15_BUA87_RS02550 or Bacillus_sp__bc15_BUA87_RS11115
Subsystem: Aromatic Acid Breakdown

1. 4HGLSD, EC 1.2.1.88
   L 4 Hydroxyglutamate semialdehyde + H2O + NAD+ ⇌ L erythro 4 Hydroxyglutamate + 2 H+ + NADH  (cytosol)
2. OXACOAL, EC 6.2.1.8
   ATP + CoA + Oxalate ⇌ AMP + Oxalyl-CoA + Diphosphate  (cytosol)
Subsystem: Glyoxylate Metabolism

1. 5-hydroxybenzimidazole synthase
   5-amino-1-(5-phospho-D-ribosyl)imidazole → 5-hydroxybenzimidazole + Formate + Ammonium + Phosphate  (cytosol)
2. 5-hydroxybenzimidazole methyltransferase
   5-hydroxybenzimidazole + 2 S-Adenosyl-L-methionine + NADPH → 2 S-Adenosyl-L-homocysteine + 5,6-Dimethylbenzimidazole + H2O + H+ + NADP+  (cytosol)
Subsystem: Vitamins and Cofactor Biosynthesis

1. A6PAG
   ATP + D-Galactose → ADP + D-Galactose 6-phosphate + H+  (cytosol)
   Genes: Bacillus_sp__bc15_BUA87_RS24860
2. DGAK
   Alpha D-glucose → D-Fructose  (cytosol)
Subsystem: Fructose and mannose metabolism

1. Acetoacetyl CoA reductase, EC 1.1.1.36
   Acetoacetyl-CoA + H+ + NADPH ⇌ (R)-3-Hydroxybutyryl-CoA + NADP+  (cytosol)
Subsystem: PHB byosynthesis

1. Alpha-N-arabinofuranosidase
   Alpha-L-Arabinan (3 subunits) + 2 H2O → 3 L-Arabinose  (extracellular space)
Subsystem: Pentose and glucuronate interconversions

1. N-Acetylneuraminate pyruvate-lyase, EC 2.5.1.56
   N-Acetyl-D-mannosamine + H2O + Phosphoenolpyruvate ⇌ N-Acetylneuraminate + Phosphate  (cytosol)
   Genes: Bacillus_sp__bc15_BUA87_RS09120
Subsystem: Murein Biosynthesis

1. Adenosine kinase
   Adenosine + DGTP → AMP + DGDP + H+  (cytosol)
Subsystem: Purine synthesis

1. 2 aminoethylphosphonate pyruvate transaminase, EC 2.6.1.37
   2-Aminoethylphosphonate + Pyruvate → Phosphonoacetaldehyde + L-Alanine + H+  (cytosol)
   Genes: Bacillus_sp__bc15_BUA87_RS10910 or (Bacillus_sp__bc15_BUA87_RS03315 and Bacillus_sp__bc15_BUA87_RS10910)
Subsystem: aminophosphonate metabolism

1. Alcohol dehydrogenase  glycerol  NADP, EC 1.1.1.2, 1.1.1.21, 1.1.1.372, 1.1.1.72
   D-Glyceraldehyde + H+ + NADPH ⇌ Glycerol + NADP+  (cytosol)
   Genes: Bacillus_sp__bc15_BUA87_RS05805
Subsystem: Glycerolipid metabolism

1. Alcohol dehydrogenase Propanal, EC 1.1.1.1, 1.1.1.2, 1.1.1.202, 1.1.1.21, 1.1.1.51
   H+ + NADH + Propanal ⇌ NAD+ + 1-Propanol  (cytosol)
2. Methylmalonate-semialdehyde dehydrogenase (propanol), EC 1.2.1.87
   CoA + NAD+ + Propanal → H+ + NADH + Propanoyl-CoA  (cytosol)
   Genes: Bacillus_sp__bc15_BUA87_RS09275
Subsystem: 1 2 Propanediol Catabolism

1. APAT_1
   ATP + Propionate (n-C3:0) ⇌ Propionyladenylate + Diphosphate  (cytosol)
   Genes: Bacillus_sp__bc15_BUA87_RS04015
2. PACPT_1
   CoA + Propionyladenylate ⇌ AMP + Propanoyl-CoA  (cytosol)
   Genes: Bacillus_sp__bc15_BUA87_RS04015
Subsystem: Propanoate metabolism

1. B alanine pyruvate aminotransferase, EC 2.6.1.18
   Beta-Alanine + Pyruvate ⇌ L-Alanine + Malonate semialdehyde  (cytosol)
Subsystem: beta-Alanine metabolism

1. Arginine/ornithine antiporter
   L-Arginine [extracellular space] + Ornithine [cytosol] ⇌ L-Arginine [cytosol] + Ornithine [extracellular space]
   Genes: Bacillus_sp__bc15_BUA87_RS03560 or Bacillus_sp__bc15_BUA87_RS24685
Subsystem: ARG transport

1. Beta-glucosidase, EC 3.2.1.21, 3.2.1.74
   Cellobiose + H2O ⇌ 2 D-Glucose  (cytosol)
2. Beta-fructofuranosidase
   H2O + Alpha,alpha'-Trehalose 6-phosphate ⇌ D-Fructose + D-Glucose 6-phosphate  (cytosol)
Subsystem: Starch and sucrose metabolism

1. Biotin synthase, EC 2.8.1.6
   Dethiobiotin + 2 Sulfur → Biotin + Hydrogen sulfide  (cytosol)
   Genes: Bacillus_sp__bc15_BUA87_RS16880
Subsystem: Coenzymes and prosthetic groups

1. CAt6
   Calcium [cytosol] + Sodium [extracellular space] ⇌ Calcium [extracellular space] + Sodium [cytosol]
2. Chorismate transport inout via proton symport
   Chorismate [extracellular space] + H+ [extracellular space] → Chorismate [cytosol] + H+ [cytosol]
Subsystem: Secondary transporters

1. Carbamate kinase, EC 2.7.2.2
   ATP + CO2 + Ammonium ⇌ ADP + Carbamoyl phosphate + 2 H+  (cytosol)
   Genes: Bacillus_sp__bc15_BUA87_RS24690
2. Carboxylic acid dissociation
   CO2 + H2O ⇌ Carbonic acid  (cytosol)
Subsystem: Nitrogen metabolism

1. MNXR26399
   Carbon monoxide + 2 Oxidized ferredoxin + H2O ⇌ CO2 + 2 Reduced ferredoxin + 2 H+  (cytosol)
Subsystem: Carbon metabolism

1. Adenylate kinase
   CMP + CTP ⇌ 2 CDP  (cytosol)
2. Adenylate kinase
   CTP + DCMP ⇌ CDP + DCDP  (cytosol)
Subsystem: Nucleotides

1. Cysteine desulfurase
   L-Cysteine ⇌ L-Alanine + Sulfur  (cytosol)
   Genes: Bacillus_sp__bc15_BUA87_RS18910
2. Serine O-acetyltransferase, EC 2.3.1.30
   Acetyl-CoA + L-Serine ⇌ O-Acetyl-L-serine + CoA  (cytosol)
   Genes: Bacillus_sp__bc15_BUA87_RS21505 or Bacillus_sp__bc15_BUA87_RS28055
Subsystem: Cysteine Metabolism

1. DABA aminotransferase
   L-2,4-Diaminobutanoate + 2-Oxoglutarate + H+ ⇌ L-Aspartate 4-semialdehyde + L-Glutamate  (cytosol)
   Genes: Bacillus_sp__bc15_BUA87_RS02570
Subsystem: Alternate Carbon and Nitrogen source, Ectoine Metabolism

1. Dihydrofolate:NAD+ oxidoreductase, EC 1.5.1.3
   Folate + H+ + NADH → 7,8-Dihydrofolate + NAD+  (cytosol)
Subsystem: Folate biosynthesis

1. Dihydrofolate reductase (NAD+), EC 1.5.1.3
   7,8-Dihydrofolate + H+ + NADH → NAD+ + 5,6,7,8-Tetrahydrofolate  (cytosol)
Subsystem: One carbon pool by folate

1. Dihydoorotic acid dehydrogenase, EC 1.3.1.14
   NADH + Orotate + H+ → (S)-Dihydroorotate + NAD+  (cytosol)
Subsystem: Pyrimidine Biosynthesis

1. D Lysine2 oxoglutarate aminotransferase
   2-Oxoglutarate + D-Lysine ⇌ 6-Amino-2-oxohexanoate + D-Glutamate  (cytosol)
2. D Lysinepyruvate aminotransferase
   D-Lysine + Pyruvate ⇌ 6-Amino-2-oxohexanoate + D-Alanine  (cytosol)
Subsystem: Lysine metabolism

1. Dihydrouracil dehydrogenase (NADP), EC 1.3.1.2
   5,6-dihydrouracil + NADP+ ⇌ H+ + NADPH + Uracil  (cytosol)
Subsystem: Pyrimidine catabolism

1. FRDO, EC 1.18.1.2
   Oxidized ferredoxin + NADPH → Reduced ferredoxin + NADP+ + H+  (cytosol)
Subsystem: Respiratory chain

1. Gluconate 2 dehydrogenase  periplasm
   D-Gluconate [periplasm] + Ubiquinone-8 [cytosol] ⇌ 2-Dehydro-D-gluconate [periplasm] + Ubiquinol-8 [cytosol]
Subsystem: Glycolysis

1. Galactose 1 phosphate uridylyltransferase, EC 2.7.7.10, 2.7.7.64
   Alpha-D-Galactose 1-phosphate + H+ + UTP ⇌ Diphosphate + UDPgalactose  (cytosol)
2. UT6PT
   D-Tagatose 6-phosphate + UTP → H+ + D-Tagatose 1,6-biphosphate + UDP  (cytosol)
Subsystem: Galactose metabolism

1. Galacturonate dehydrogenase
   D-Galacturonate + H2O + NAD+ ⇌ D-Galactarate + 2 H+ + NADH  (cytosol)
2. Glucoronate dehydrogenase
   D-Glucuronate + H2O + NAD+ ⇌ D-Glucarate + 2 H+ + NADH  (cytosol)
Subsystem: Alternate Carbon, Ascorbate and Aldarate Metabolism

1. GDOCBIK
   Adenosyl cobinamide + GTP ⇌ Adenosyl cobinamide phosphate + GDP + H+  (cytosol)
Subsystem: Vitamin B12 and protoheme metabolism

1. Gamma glutamyl gamma aminobutyric acid dehydrogenase
   Gamma-glutamyl-gamma-butyraldehyde + H2O + NAD+ ⇌ Gamma-glutamyl-gamma aminobutyric acid + 2 H+ + NADH  (cytosol)
Subsystem: Alternate Carbon and Nitrogen source, Amines and Polyamines Metabolism

1. 4-aminobutyrate/glutamate antiport
   4-Aminobutanoate [cytosol] + L-Glutamate [extracellular space] ⇌ 4-Aminobutanoate [extracellular space] + L-Glutamate [cytosol]
Subsystem: Putative Transporters

1. Gylcine dehydrogenase (deamidating)
   Glyoxylate + H+ + NADH + Ammonium → Glycine + H2O + NAD+  (cytosol)
Subsystem: Photorespiration/Glyoxylate Degredation

1. Hydroxyacylglutathione hydrolase, EC 3.1.2.6
   H2O + (R)-S-Lactoylglutathione → Reduced glutathione + H+ + D-Lactate  (cytosol)
   Genes: Bacillus_sp__bc15_BUA87_RS03035 or Bacillus_sp__bc15_BUA87_RS03735 or Bacillus_sp__bc15_BUA87_RS07080 or Bacillus_sp__bc15_BUA87_RS13465 or Bacillus_sp__bc15_BUA87_RS18620 or Bacillus_sp__bc15_BUA87_RS21140
2. Lacaldehyde reductase (R-propane-1,2-diol forming), EC 1.1.1.77
   H+ + D-Lactaldehyde + NADH ⇌ (R)-Propane-1,2-diol + NAD+  (cytosol)
Subsystem: Methylglyoxal Metabolism

1. Glyoxalase I; Ni-dependent, EC 4.4.1.5
   (R)-S-Lactoylglutathione ⇌ Reduced glutathione + Methylglyoxal  (cytosol)
Subsystem: Calvin cycle/Pentose phosphate pathway

1. Glutathione peroxidase, EC 1.11.1.9
   2 Reduced glutathione + Hydrogen peroxide → Oxidized glutathione + 2 H2O  (extracellular space)
   Genes: Bacillus_sp__bc15_BUA87_RS01915
Subsystem: Glutathione metabolism

1. Bidirectional [NiFe] Hydrogenase, EC 1.12.1.3, 1.12.1.5
   H+ + NADPH ⇌ Hydrogen + NADP+  (cytosol)
Subsystem: Hydrogen production

1. 3-hydroxyadipyl-CoA dehydrogenase
   (3S)-3-Hydroxyadipyl-CoA → Hydrogen + 3-Oxoadipyl-CoA  (cytosol)
Subsystem: Phenylacetyl-CoA pathway

1. (3R)-3-Hydroxybutanoyl-CoA hydro-lyase, EC 4.2.1.55
   (R)-3-Hydroxybutyryl-CoA ⇌ Crotonoyl-CoA + H2O  (cytosol)
2. Serine-glyoxilate aminotransferase, EC 2.6.1.45
   Glyoxylate + L-Serine ⇌ Glycine + Hydroxypyruvate  (cytosol)
   Genes: Bacillus_sp__bc15_BUA87_RS03315
Subsystem: Glyoxylate and dicarboxylate metabolism

1. Hydroxymethylglutaryl CoA synthase, EC 2.3.3.10
   Acetoacetyl-CoA + Acetyl-CoA + H2O → CoA + H+ + Hydroxymethylglutaryl CoA  (cytosol)
Subsystem: Cholesterol metabolism

1. Hydroxymethylglutaryl-CoA lyase, EC 4.1.3.4
   Hydroxymethylglutaryl CoA → Acetoacetate + Acetyl-CoA  (cytosol)
   Genes: Bacillus_sp__bc15_BUA87_RS04000
2. MECDPDH4E
   2-C-methyl-D-erythritol 2,4-cyclodiphosphate + Reduced ferredoxin + H+ ⇌ Oxidized ferredoxin + 1-hydroxy-2-methyl-2-(E)-butenyl 4-diphosphate + H2O  (cytosol)
Subsystem: Terpenoid backbone biosynthesis

1. Isocitrate dehydrogenase (NAD), EC 1.1.1.286, 1.1.1.41
   Isocitrate + NAD+ ⇌ 2-Oxoglutarate + CO2 + NADH  (cytosol)
Subsystem: Citrate cycle (TCA cycle)

1. Ketol-acid reductoisomerase
   (S)-2-Aceto-2-hydroxybutanoate → (R)-3-Hydroxy-3-methyl-2-oxopentanoate  (cytosol)
   Genes: Bacillus_sp__bc15_BUA87_RS00650
2. Ketol-acid reductoisomerase, (R)-2,3-Dihydroxy-3-methylpentanoate forming
   (R)-3-Hydroxy-3-methyl-2-oxopentanoate + H+ + NADPH → (R)-2,3-Dihydroxy-3-methylpentanoate + NADP+  (cytosol)
   Genes: Bacillus_sp__bc15_BUA87_RS00650
Subsystem: Amino acid metabolism: Valine, Leucine and Isoleucine biosynthesis

1. 2C-methyl-D-erythritol 2,4 cyclodiphosphate dehydratase
   2-C-methyl-D-erythritol 2,4-cyclodiphosphate + H+ → 1-hydroxy-2-methyl-2-(E)-butenyl 4-diphosphate + H2O  (cytosol)
Subsystem: Polyprenyl Metabolism

1. Mannitol dehydrogenase (fructose), EC 1.1.1.11, 1.1.1.67
   D-Mannitol + NAD+ → D-Fructose + H+ + NADH  (cytosol)
2. Mannitol dehydrogenase, EC 1.1.1.255
   D-Mannitol + NAD+ ⇌ H+ + D-Mannose + NADH  (cytosol)
Subsystem: Mannitol Metabolism

1. NAPRTase (rev), EC 2.4.2.11
   H+ + Nicotinate + 5-Phospho-alpha-D-ribose 1-diphosphate ⇌ Nicotinate D-ribonucleotide + Diphosphate  (cytosol)
   Genes: Bacillus_sp__bc15_BUA87_RS17650 or Bacillus_sp__bc15_BUA87_RS23780
Subsystem: Nicotinate and nicotinamide metabolism

1. Nitrite transport, extracellular
   Nitrite [cytosol] ⇌ Nitrite [extracellular space]
   Genes: Bacillus_sp__bc15_BUA87_RS24290
2. Cation Diffusion Facilitator (Cdf) Tcdb:2.A.4.2.3
   Zinc [extracellular space] → Zinc [cytosol]
   Genes: Bacillus_sp__bc15_BUA87_RS01545 or Bacillus_sp__bc15_BUA87_RS19010 or Bacillus_sp__bc15_BUA87_RS21345
Subsystem: Channel-type facilitator

1. NAR_syn_2
   Reduced ferredoxin + 2 H+ + Nitrate → Oxidized ferredoxin + H2O + Nitrite  (cytosol)
Subsystem: Nitrite metabolism

1. Ammomnium proton dissociation
   H+ + Ammonia ⇌ Ammonium  (cytosol)
   Genes: none (spontaneous)
Subsystem: Other

1. Nitrate transport, extracellular
   Nitrate [extracellular space] ⇌ Nitrate [cytosol]
Subsystem: NO3 transport

1. Purine nucleoside phosphorylase, EC 2.4.2.1
   Phosphate + N Ribosylnicotinamide ⇌ H+ + Nicotinamide + Alpha-D-Ribose 1-phosphate  (cytosol)
   Genes: Bacillus_sp__bc15_BUA87_RS10270 or Bacillus_sp__bc15_BUA87_RS17020
2. Nucleotide phosphatase, EC 2.4.2.1
   H+ + Nicotinate + Alpha-D-Ribose 1-phosphate → Nicotinate D-ribonucleoside + Phosphate  (cytosol)
Subsystem: NAD Metabolism

1. 2-oxoisovalerate dehydrogenase (acylating; 4-methyl-2-oxopentaoate), EC 1.2.1.25
   4-Methyl-2-oxopentanoate + CoA + NAD+ ⇌ CO2 + Isovaleryl-CoA + NADH  (cytosol)
   Genes: Bacillus_sp__bc15_BUA87_RS16640 and Bacillus_sp__bc15_BUA87_RS16645 and Bacillus_sp__bc15_BUA87_RS16650 and Bacillus_sp__bc15_BUA87_RS16655
Subsystem: Valine, leucine and isoleucine degradation

1. R05611
   All-trans-Heptaprenyl diphosphate + Isopentenyl diphosphate → All-trans-Octaprenyl diphosphate + Diphosphate  (cytosol)
Subsystem: Ubiquinone and other terpenoid-quinone biosynthesis

1. PPPM
   3 H+ + Phosphoenolpyruvate ⇌ 3-Phosphonopyruvate  (cytosol)
2. P3PCL
   3-Phosphonopyruvate ⇌ Phosphonoacetaldehyde + CO2 + 2 H+  (cytosol)
Subsystem: Phosphonate and phosphate metabolism

1. Pyruvate dehydrogenase (lipoamide), EC 1.2.4.1
   H+ + Lipoamide + Pyruvate → S-Acetyldihydrolipoamide + CO2  (cytosol)
Subsystem: Gluconeogenesis

1. Pyridoxamine-pyruvic transaminase
   Pyridoxamine + Pyruvate ⇌ L-Alanine + Pyridoxal  (cytosol)
Subsystem: Vitamin B6 metabolism

1. PHCHGS
   L 1 Pyrroline 3 hydroxy 5 carboxylate + H2O + H+ ⇌ L 4 Hydroxyglutamate semialdehyde  (cytosol)
Subsystem: Glyoxylate Biosynthesis

1. Phosphoribosylamine---glycine ligase, EC 6.3.4.13
   ATP + Glycine + 5-Phospho-beta-D-ribosylamine ⇌ ADP + N1-(5-Phospho-D-ribosyl)glycinamide + H+ + Phosphate  (cytosol)
Subsystem: Purine metabolism (De novo)

1. Pseudouridylate synthase
   Alpha-D-Ribose 5-phosphate + Uracil → H2O + Pseudouridine 5 phosphate  (cytosol)
Subsystem: Translation

1. Pyridoxal oxidase, EC 1.4.3.5
   2 Hydrogen peroxide + Pyridoxamine → 2 H2O + Ammonium + 0.5 O2 + Pyridoxal  (cytosol)
Subsystem: Pyridoxine Metabolism

1. Succinyl-coA reductase (NADPH), EC 1.2.1.76
   H+ + NADPH + Succinyl-CoA ⇌ CoA + NADP+ + Succinic semialdehyde  (cytosol)
   Genes: Bacillus_sp__bc15_BUA87_RS24425
Subsystem: Oxidoreduction of electron transfer metabolites

1. Succinate:fumarate antiporter
   Fumarate [extracellular space] + Succinate [cytosol] ⇌ Fumarate [cytosol] + Succinate [extracellular space]
Subsystem: FUM transport

1. SUCMALt
   L-Malate [cytosol] + Succinate [extracellular space] ⇌ L-Malate [extracellular space] + Succinate [cytosol]
Subsystem: MAL transport

1. Thiamine diphosphokinase, EC 2.7.6.2
   ATP + Thiamin → AMP + H+ + Thiamine diphosphate  (cytosol)
Subsystem: Thiamine metabolism

1. TMDSf, EC 2.1.1.45
   DUMP + Reduced FMN + 5,10-Methylenetetrahydrofolate → DTMP + FMN C17H19N4O9P + 5,6,7,8-Tetrahydrofolate  (cytosol)
Subsystem: Nucleotide interconversion

1. Toluene  transport out via proton antiport  cytosolexternal
   H+ [periplasm] + Toluene [cytosol] → H+ [cytosol] + Toluene [extracellular space]
Subsystem: Transport, solvent extrusion

1. Tryptophan transaminase, EC 2.6.1.27
   2-Oxoglutarate + L-Tryptophan ⇌ L-Glutamate + Indolepyruvate  (cytosol)
Subsystem: Tryptophan metabolism

1. UDP-N-acetyl-D-glucosamine 2-epimerase (Hydrolysis), EC 3.2.1.183, 5.1.3.14, 5.1.3.7
   H2O + UDP-N-acetyl-D-glucosamine ⇌ N-Acetyl-D-mannosamine + H+ + UDP  (cytosol)
   Genes: Bacillus_sp__bc15_BUA87_RS13960
2. UDP-N-acetylglucosamine 4-epimerase, EC 5.1.3.2, 5.1.3.7
   UDP-N-acetyl-D-glucosamine ⇌ UDP-N-acetyl-D-galactosamine  (cytosol)
Subsystem: Aminosugar metabolism

1. UDP-N-acetylglucosamine 1-carboxyvinyltransferase
   Phosphoenolpyruvate + UDP-N-acetyl-D-glucosamine → Phosphate + UDP-N-acetyl-3-O-(1-carboxyvinyl)-D-glucosamine  (cytosol)
Subsystem: Cell Wall/Membrane/Envelope Metabolism

1. UAGHD
   H+ + NADH + UDP-N-acetyl-3-O-(1-carboxyvinyl)-D-glucosamine → NAD+ + UDP-N-acetylmuramate  (cytosol)
Subsystem: Amino sugar and nucleotide sugar metabolism

1. Xylanase (endo-acting) (extracellular)
   H2O + Xylan (8 backbone units, 2 glcur side chain) → 2 Xylan (4 backbone units, 1 glcur side chain)  (extracellular space)
Subsystem: Xylan Metabolism

1. ATP maintenance requirement, EC 3.6.1.15, 3.6.1.3, 3.6.1.5
   ATP + H2O → ADP + H+ + Phosphate  (cytosol)
Subsystem: Biomass and maintenance functions